One subsystem of Lactobacillus plantarum strain Nizo2801 (Tjmoutinho/Lactobacillus), a genome-scale metabolic model of Lactiplantibacillus plantarum: 3 reactions and 1 gene.
The model file names no subsystems; reactions are grouped by the subsystem or pathway that their identifiers have in BiGG, VMH, KEGG or MetaCyc, so a group may be only a fragment of its pathway.

reaction | equation | compartment | EC | gene rule | PMID
rxn07312 | S-Adenosyl-L-methionine + Cycloartenol <=> S-Adenosyl-homocysteine + H+ + 24-Methylenecycloartanol | cytosol | 2.1.1.41 | 1590_._215_._peg_._60 | -
S-Adenosyl-L-methionine:zymosterol C-methyltransferase | S-Adenosyl-L-methionine + Zymosterol <=> S-Adenosyl-homocysteine + H+ + Fecosterol | cytosol | 2.1.1.41 | 1590_._215_._peg_._60 | -
(S)-2,3-Epoxysqualene mutase (cyclizing, lanosterol-forming) | Lanosterol => Squalene 2,3-oxide | cytosol | 5.4.99.7 | - | -

Subsystem: Steroid biosynthesis